Path2Models BMID000000141628: Taurine and hypotaurine metabolism
Organism: Corynebacterium diphtheriae (strain HC01)
4 reactions and 6 genes.
The model assigns no subsystems; reactions are grouped by the KEGG pathway of their KEGG reaction, so a group may be only a fragment of its pathway. Arrows are two-way because the pipeline did not curate directions.

- CoA + acetyl phosphate(2-) <=> acetyl-CoA(4-) + phosphate in the intracellular. acetyl-CoA:phosphate acetyltransferase (EC 2.3.1.8), encoded by CDHC01_1951 or MetaCyc_GHQ6_2007_MONOMER.
- acetyl phosphate(2-) + ADP <=> acetate + ATP in the intracellular. ATP:acetate phosphotransferase (EC 2.7.2.1, 2.7.2.15), encoded by CDHC01_1950 or MetaCyc_GHQ6_2006_MONOMER.
- H2O + NAD(+) + L-glutamate <=> H(+) + NADH(2-) + NH4(+) + 2-oxoglutarate in the intracellular. L-glutamate:NAD+ oxidoreductase (deaminating) (EC 1.4.1.2, 1.4.1.3, 1.4.1.4), encoded by CDHC01_1484.
- H2O + L-alanine zwitterion + NAD(+) <=> H(+) + NADH(2-) + NH4(+) + pyruvate in the intracellular. L-Alanine:NAD+ oxidoreductase (deaminating) (EC 1.4.1.1), encoded by CDHC01_2038.